The Consensus Genome-Scale Metabolic Model of Yeast (hongzhonglu/digital_cell_course): genome-scale metabolic model of Saccharomyces cerevisiae S288C
File BY4741_Unstressed_1784042189_BY66.xml in the GitHub repository hongzhonglu/digital_cell_course.

The model has 2430 reactions, 2176 metabolites and 764 genes. Metabolites by compartment: cytoplasm 726, extracellular 278, endoplasmic reticulum membrane 235, mitochondrion 193, lipid particle 116, mitochondrial membrane 106, cell envelope 102, endoplasmic reticulum 97, nucleus 63, Golgi membrane 62, vacuolar membrane 61, Golgi 57, peroxisome 42, vacuole 38.

Subsystems (reactions, genes):
- Exchange reaction: 273, 0
- Transport [c, e]: 200, 86
- SLIME reaction: 188, 0
- Glycerophospholipid metabolism: 127, 18
- Glycerolipid metabolism: 107, 14
- Transport [c, m]: 105, 22
- Transport [erm, lp]: 78, 0
- Inositol phosphate metabolism: 77, 12
- Purine metabolism: 75, 45
- Transport [c, erm]: 72, 3
- Transport [ce, erm]: 52, 1
- Transport [c, n]: 49, 0
- Transport [er, g]: 40, 0
- Transport [erm, vm]: 40, 0
- Pyrimidine metabolism: 37, 30
- Transport [c, v]: 35, 11
- Transport [c, lp]: 34, 0
- Transport [erm, gm]: 32, 1
- Transport [c, ce]: 31, 8
- Transport [erm, mm]: 30, 0
- Glycine, serine and threonine metabolism: 28, 23
- Transport [c, er]: 28, 4
- Transport [c, p]: 27, 2
- Glycolysis / gluconeogenesis: 26, 42
- Fatty acid ester pathway: 25, 25
- Cysteine and methionine metabolism: 24, 27
- tRNA metabolism: 24, 24
- Biosynthesis of unsaturated fatty acids: 24, 6
- Arginine and proline metabolism: 22, 15
- Phenylalanine, tyrosine and tryptophan biosynthesis: 21, 14
- Steroid biosynthesis: 21, 16
- Valine, leucine and isoleucine metabolism: 20, 10
- Fatty acid biosynthesis: 19, 10
- Complex alcohol metabolism: 16, 14
- Citrate cycle (TCA cycle): 16, 22
- Pentose phosphate pathway: 15, 20
- Transport [c, g]: 15, 3
- Transport [c, mm]: 14, 0
- Transport [c, vm]: 13, 0
- Sulfur metabolism: 12, 11
- Porphyrin and chlorophyll metabolism: 12, 20
- Oxidative phosphorylation: 12, 55
- Nicotinate and nicotinamide metabolism: 12, 15
- Tryptophan metabolism: 11, 11
- Alanine, aspartate and glutamate metabolism: 11, 12
- Pyruvate metabolism: 11, 13
- Histidine metabolism: 10, 7
- Riboflavin metabolism: 10, 12
- Folate biosynthesis: 10, 8
- One carbon pool by folate: 10, 5
- Thiamine metabolism: 10, 6
- Dipeptidases: 10, 2
- Starch and sucrose metabolism: 9, 22
- Pantothenate and coa biosynthesis: 9, 10
- Tyrosine metabolism: 9, 7
- N-glycan biosynthesis: 9, 20
- Terpenoid backbone biosynthesis: 9, 8
- Growth: 9, 0
- Lysine metabolism: 8, 10
- Arginine biosynthesis: 8, 7
- Glutathione metabolism: 8, 15
- Transport [erm, n]: 8, 0
- Transport [vm, gm]: 8, 0
- Transport [vm, ce]: 8, 0
- Amino sugar and nucleotide sugar metabolism: 7, 7
- Ubiquinone and other terpenoid-quinone biosynthesis: 6, 7
- Glyoxylate and dicarboxylate metabolism: 6, 2
- Transport [c, gm]: 6, 0
- Methylglyoxal metabolism: 6, 6
- Fructose and mannose metabolism: 5, 5
- Alternate carbon metabolism: 5, 1
- Vitamin b6 metabolism: 5, 1
- Galactose metabolism: 5, 2
- Nitrogen metabolism: 5, 1
- Transport [p, m]: 5, 0
- Butanoate metabolism: 4, 5
- Biotin metabolism: 4, 3
- Phenylalanine metabolism: 4, 7
- Beta-alanine metabolism: 4, 3
- Sphingolipid metabolism: 4, 4
- Transport [erm, er]: 4, 0
- Transport [m, mm]: 3, 0
- Pentose and glucuronate interconversions: 3, 0
- Fatty acid degradation: 2, 1
- Propanoate metabolism: 2, 1
- Cellular response to anaerobic conditions: 2, 1
- Glycosylphosphatidylinositol (gpi)-anchor biosynthesis: 2, 3
- C5-branched dibasic acid metabolism: 2, 0
- Superoxide metabolism: 2, 2
- Taurine and hypotaurine metabolism: 2, 0
- Carnitine metabolism: 1, 2
- Transport [m, v]: 1, 2

Biomass reaction biomass pseudoreaction: 55.3 ATP + 55.3 H2O + lipid + protein + carbohydrate + RNA + DNA + cofactor + ion => 55.3 ADP + biomass + 55.3 H+ + 55.3 phosphate